# Carbapenem biosynthesis - Thalassotalea sp. PS06
KEGG pathway thap00332
Organism: Thalassotalea sp. PS06 (Prokaryotes > Bacteria > other Gammaproteobacteria > Thalassotalea)
The steps and any description are KEGG's general ones. This genome's genes are matched to them by orthology.
Class: Metabolism > Biosynthesis of other secondary metabolites

Reactions
- L-Glutamate => L-Glutamyl 5-phosphate. ATP + L-Glutamate <=> ADP + L-Glutamyl 5-phosphate (R00239, EC 2.7.2.11). Catalysed by glutamate 5-kinase: proB (FNC98_13975), proB (FNC98_15835).
- L-Glutamyl 5-phosphate => L-Glutamate 5-semialdehyde. L-Glutamate 5-semialdehyde + Orthophosphate + NADP+ <=> L-Glutamyl 5-phosphate + NADPH + H+ (R03313, EC 1.2.1.41). Catalysed by glutamate-5-semialdehyde dehydrogenase: FNC98_13980, FNC98_15830.
